FNEF8-bin_29_2_model_KBase_model (celawson87/reverseEcology): Amino sugar and nucleotide sugar metabolism
Organism: an organism or community that the file does not name
9 reactions and 9 genes.
The model file names no subsystems; reactions are grouped by the subsystem or pathway that their identifiers have in BiGG, VMH, KEGG or MetaCyc, so a group may be only a fragment of its pathway.

reaction | equation | compartment | EC | gene rule | PMID
rxn01750_c0: CDPglucose 4,6-hydro-lyase | CDP-glucose => H2O + CDP-4-dehydro-6-deoxy-D-glucose | cytosol_0 | 4.2.1.45 | FNEF8-bin_29_2.genome.CDS.4611 | -
rxn01316_c0: phosphoenolpyruvate N acetyl D mannosamine C 1 carboxyvinyltransferase phosphate hydrolysing 2 carboxy 2 oxoethyl forming | H2O + Phosphoenolpyruvate + N-Acetyl-D-mannosamine => Phosphate + Neu5Ac | cytosol_0 | 2.5.1.56, 4.1.3.19 | FNEF8-bin_29_2.genome.CDS.3819 | -
rxn00827_c0: CTP N acetylneuraminate cytidylyltransferase | CTP + Neu5Ac => PPi + H+ + CMP-N-acetylneuraminate | cytosol_0 | 2.7.7.43 | FNEF8-bin_29_2.genome.CDS.3820 | -
rxn02285_c0: UDP-N-acetylmuramate:NADP+ oxidoreductase | NADP + UDP-MurNAc <=> NADPH + H+ + UDP-N-acetylglucosamine enolpyruvate | cytosol_0 | 1.1.1.158, 1.3.1.98 | FNEF8-bin_29_2.genome.CDS.3330 | -
rxn00461_c0: Phosphoenolpyruvate UDP N acetyl D glucosamine 1 carboxyvinyl transferase | UDP-N-acetylglucosamine + Phosphoenolpyruvate <=> Phosphate + UDP-N-acetylglucosamine enolpyruvate | cytosol_0 | 2.5.1.7 | FNEF8-bin_29_2.genome.CDS.4778 | -
rxn03638_c0: Acetyl-CoA:D-glucosamine-1-phosphate N-acetyltransferase | Acetyl-CoA + D-Glucosamine1-phosphate => CoA + H+ + N-Acetyl-D-glucosamine1-phosphate | cytosol_0 | 2.3.1.157 | (FNEF8-bin_29_2.genome.CDS.4014) and (FNEF8-bin_29_2.genome.CDS.4014) | -
rxn00293_c0: UTP:N-acetyl-alpha-D-glucosamine-1-phosphate uridylyltransferase | UTP + N-Acetyl-D-glucosamine1-phosphate <=> PPi + UDP-N-acetylglucosamine | cytosol_0 | 2.7.7.23 | (FNEF8-bin_29_2.genome.CDS.4014) and (FNEF8-bin_29_2.genome.CDS.4014) | -
rxn00295_c0: UDP-N-acetyl-D-glucosamine 4-epimerase | UDP-N-acetylglucosamine <=> UDP-N-acetyl-D-galactosamine | cytosol_0 | 5.1.3.2, 5.1.3.7 | FNEF8-bin_29_2.genome.CDS.3766 or FNEF8-bin_29_2.genome.CDS.3805 | -
rxn01485_c0: D-Glucosamine 1-phosphate 1,6-phosphomutase | D-Glucosamine1-phosphate <=> D-Glucosamine phosphate | cytosol_0 | 5.4.2.10 | FNEF8-bin_29_2.genome.CDS.2747 | -